Cardiolipin Biosynthesis CL(10:0/10:0/24:1(11Z)/26:0) (SMP0002917, PW003715)

Organism: Saccharomyces cerevisiae
Category: Metabolic

Description
The biosynthesis of cardiolipin (CL) begins in the endoplasmic reticulum. Glycerone phosphate interacts with an NADPH resulting in the release of NADP and glycerol 3-phosphate. Glycerol 3-phosphate reacts with glycerol-3-phosphate O-acyltransferase resulting in the release of 1-acyl-sn-glycerol 3-phosphate (lysophosphatidic acid or LysoPA). The resulting compound reacts with an acyl-CoA via lysophosphatidate acyltransferase, resulting in the release of a phosphatidic acid (PA or 1,2-diacyl-sn-glycerol 3-phosphate). Phosphatidic acid is transported to the mitochondrial outer membrane. Once in, it gets transported into the mitochondrial inner membrane. The phosphatidic acid reacts with cytidine triphosphate through a phosphatidate cytidyltransferase resulting in the release of a CDP-diacylglycerol (CDP-DG). The resulting compound reacts with a glycerol 3-phosphate through a CDP-diacylglycerol-glycerol-3-phosphate 3-phosphatidyltransferase resulting in the release of cytidine monophosphate and phosphatidylglycerophosphate (PGP). PGP reacts with phosphatidylglycerophosphatase GEP4 resulting in the release of phosphatidylglycerol (PG). PG reacts with a CDP-DG through a cardiolipin synthase resulting in the release of CL and cytidine monophosphate. Cardiolipin remodelling begins with the removal of an acyl chain to form 1-monolysocardiolipin (1-MLCL) via the lipase Cld1p. This is followed by the enzyme Taz1p transferring an acyl chain from a phospholipid (e.g. phosphatidylcholine) to reform cardiolipin.

Reactions
1. Hydrogen Ion + Glycerone phosphate + NADPH => NADP + Glycerol 3-phosphate
2. (2E)-Hexadecenoyl-CoA + Glycerol 3-phosphate => Coenzyme A + 1-palmitoylglycerol 3-phosphate; enzyme: Glycerol-3-phosphate O-acyltransferase (GPT2, SCT1)
3. Palmityl-CoA + 1-palmitoylglycerol 3-phosphate => Coenzyme A + PA(10:0/10:0); enzyme: oleoyl-CoA: lysophosphatidate acyltransferase (LOA1, ALE1, TGL4, SLC1, TGL5)
4. Transport: PA(10:0/10:0) [Mitochondrial Outer Membrane] => PA(10:0/10:0) [Inner Membrane]; transporter: Ups1/Mdm35p heterodimer (UPS1, MDM35)
5. Transport: PA(10:0/10:0) [Endoplasmic Reticulum] => PA(10:0/10:0) [Mitochondrial Outer Membrane]; transporter: ERMES COMPLEX (MMM1, MDM12, MDM10, MDM34)
6. Cytidine triphosphate + Hydrogen Ion + PA(10:0/10:0) => CDP-DG(10:0/10:0) + Pyrophosphate; enzyme: Phosphatidate cytidylyltransferase (CDS1, TAM41); EC 2.7.7.41
7. CDP-DG(10:0/10:0) + Glycerol 3-phosphate => Cytidine monophosphate + PGP(10:0/10:0) + Hydrogen Ion; enzyme: CDP-diacylglycerol--glycerol-3-phosphate 3-phosphatidyltransferase (PGS1); EC 2.7.8.5
8. PGP(10:0/10:0) + Water => PG(10:0/10:0) + Phosphate; enzyme: Phosphatidylglycerophosphatase GEP4, mitochondrial (GEP4); EC 3.1.3.27
9. PG(10:0/10:0) + CDP-DG(24:1(11Z)/26:0) => Cytidine monophosphate + CL(10:0/10:0/24:1(11Z)/26:0) + Hydrogen Ion; enzyme: Cardiolipin synthase (CMP-forming) (CRD1); EC 2.7.8.41
10. CL(10:0/10:0/24:1(11Z)/26:0) => CL(10:0/10:0/24:1(11Z)/26:0) (the change is not specified)
11. CL(10:0/10:0/24:1(11Z)/26:0) => 1-MLCL(0:0/16:0/16:0/16:0); enzyme: lipase Cldp1 (CENPK1137D_3078)
12. 1-MLCL(0:0/16:0/16:0/16:0) => 2-MLCL(16:0/16:0/16:0/0:0)
13. 2-MLCL(16:0/16:0/16:0/0:0) => 2-MLCL(16:0/16:0/16:0/0:0) (the change is not specified)
14. 2-MLCL(16:0/16:0/16:0/0:0) => CL(10:0/10:0/24:1(11Z)/26:0); enzyme: transacylase Taz1p (CENPK1137D_1833)

Proteins
Glycerol-3-phosphate O-acyltransferase 2 (GPT2, P36148); Glycerol-3-phosphate O-acyltransferase 1 (SCT1, P32784); acyl-CoA:lyso-phospholipid acyltransferase (ALE1, Q08548); Probable 1-acyl-sn-glycerol-3-phosphate acyltransferase (SLC1, P33333); Lipase 4 (TGL4, P36165); Lysophosphatidic acid:oleoyl-CoA acyltransferase 1 (LOA1, Q06508); Lipase 5 (TGL5, Q12043); CDP-diacylglycerol--glycerol-3-phosphate 3-phosphatidyltransferase (PGS1, P25578); Phosphatidate cytidylyltransferase, mitochondrial (TAM41, P53230); Phosphatidylglycerophosphatase GEP4, mitochondrial (GEP4, P38812); Protein UPS1, mitochondrial (UPS1, Q05776); Mitochondrial distribution and morphology protein 34 (MDM34, P53083); Phosphatidate cytidylyltransferase (CDS1, P38221); Mitochondrial distribution and morphology protein 35 (MDM35, O60200); Maintenance of mitochondrial morphology protein 1 (MMM1, P41800); Mitochondrial distribution and morphology protein 10 (MDM10, P18409); Mitochondrial distribution and morphology protein 12 (MDM12, Q92328); Cardiolipin synthase (CMP-forming) (CRD1, Q07560); lipase Cldp1 (CENPK1137D_3078, N1P9W4); transacylase Taz1p (CENPK1137D_1833, N1NWI7)

Metabolites
(2E)-Hexadecenoyl-CoA; 1-MLCL(0:0/16:0/16:0/16:0); 1-palmitoylglycerol 3-phosphate; 2-MLCL(16:0/16:0/16:0/0:0); CDP-DG(10:0/10:0); CDP-DG(24:1(11Z)/26:0); CL(10:0/10:0/24:1(11Z)/26:0); Coenzyme A; Cytidine monophosphate; Cytidine triphosphate; Glycerol 3-phosphate; Glycerone phosphate; Hydrogen Ion; NADP; NADPH; PA(10:0/10:0); PG(10:0/10:0); PGP(10:0/10:0); Palmityl-CoA; Phosphate; Pyrophosphate; Water